Mevalonate Branch of Isoprenoid Biosynthesis in Geobacter metallireducens
Subsystem of Geobacter metallireducens GS-15 SEED model (ModelSEED/ProjectNotebooks), a genome-scale metabolic model of Geobacter metallireducens. It holds 9 reactions and 8 genes.

reaction | equation | compartment | EC | gene rule | PMID
rxn03909: 1-Deoxy-D-xylulose-5-phosphate pyruvate-lyase (carboxylating) | Pyruvate + H+ + Glyceraldehyde3-phosphate -> CO2 + 1-deoxy-D-xylulose5-phosphate | cytosol | 2.2.1.7 | (peg.2197) or (peg.2800) | -
rxn03958: 1-Deoxy-D-xylulose-5-phosphate isomeroreductase | NADP + 2-C-methyl-D-erythritol4-phosphate <-> NADPH + H+ + 1-deoxy-D-xylulose5-phosphate | cytosol | 1.1.1.267 | peg.1934 | -
rxn04113: isopentenyl-diphosphate:NAD(P)+ oxidoreductase | NADPH + H+ + 1-Hydroxy-2-methyl-2-butenyl 4-diphosphate -> H2O + NADP + Isopentenyldiphosphate | cytosol | 1.17.1.2 | peg.941 | -
rxn04308: di-trans,poly-cis-Decaprenyl-diphosphate:isopentenyl-diphosphate | 7 Isopentenyldiphosphate + trans,trans,cis-Geranylgeranyl diphosphate -> 7 PPi + Bactoprenyl diphosphate | cytosol | 2.5.1.31 | peg.1932 | -
rxn03843: Farnesyl diphosphate:Isopentenyl diphosphate farnesyl transferase | Isopentenyldiphosphate + Farnesyldiphosphate -> PPi + trans,trans,cis-Geranylgeranyl diphosphate | cytosol | 2.5.1.- | peg.1932 | -
rxn04996: dimethyallyl diphosphate:NADP+ oxidoreductase | NADPH + H+ + 1-Hydroxy-2-methyl-2-butenyl 4-diphosphate -> H2O + NADP + DMAPP | cytosol | 1.17.1.2 | peg.941 | -
rxn03907: CTP: 2-C-Methyl-D-erythritol 4-phosphate cytidylyltransferase | CTP + 2-C-methyl-D-erythritol4-phosphate <-> PPi + 4--cytidine5-diphospho-2-C-methyl-D-erythritol | cytosol | 2.7.7.60 | peg.123 | -
rxn03908: ATP: 4-(Cytidine 5'-diphospho)-2-C-methyl-D-erythritol | ATP + 4--cytidine5-diphospho-2-C-methyl-D-erythritol <-> ADP + 2-phospho-4--cytidine5-diphospho-2-C-methyl-D-erythritol | cytosol | 2.7.1.148 | peg.3019 | -
rxn03910: 2-Phospho-4-(cytidine 5'-diphospho)-2-C-methyl-D-erythritol | 2-phospho-4--cytidine5-diphospho-2-C-methyl-D-erythritol <-> CMP + 2-C-methyl-D-erythritol2-4-cyclodiphosphate | cytosol | 4.6.1.12 | peg.122 | -

Genes: peg.122, peg.3019, peg.1932, peg.2197, peg.2800, peg.941, peg.1934, peg.123